Fructose and mannose metabolism in Lactobacillus iners
Subsystem of Lactobacillus iners SPIN 2503V10-D (Tjmoutinho/Lactobacillus), a genome-scale metabolic model of Lactobacillus iners. It holds 5 reactions and 4 genes.
The model file names no subsystems; reactions are grouped by the subsystem or pathway that their identifiers have in BiGG, VMH, KEGG or MetaCyc, so a group may be only a fragment of its pathway.

reaction | equation | compartment | EC | gene rule | PMID
ATP:6-deoxy-L-galactose 1-phosphotransferase | ATP + L-Fucose <-> ADP + H+ + L-Fucose 1-phosphate | cytosol | 2.7.1.52 | 879296_._3_._peg_._1247 | -
ATP:D-fructose 1-phosphotransferase | ATP + D-Fructose <-> ADP + H+ + D-fructose-1-phosphate | cytosol | 2.7.1.3 | 879296_._3_._peg_._70 | -
ATP:D-fructose-1-phosphate 6-phosphotransferase | ATP + D-fructose-1-phosphate <-> ADP + H+ + D-fructose-1,6-bisphosphate | cytosol | 2.7.1.56 | 879296_._3_._peg_._1247 | -
D-Fructose 1-phosphate D-glyceraldehyde-3-phosphate-lyase | D-fructose-1-phosphate <-> Glycerone-phosphate + D-Glyceraldehyde | cytosol | 4.1.2.13 | 879296_._3_._peg_._1139 | -
L-Rhamnulose-1-phosphate lactaldehyde-lyase | L-Rhamnulose 1-phosphate <-> Glycerone-phosphate + L-Lactaldehyde | cytosol | 4.1.2.19 | 879296_._3_._peg_._911 | -